NAD metabolism in Clostridium cadaveris AGR2141
Subsystem of AGORA 1.03 Clostridium cadaveris AGR2141, a genome-scale metabolic model of Clostridium cadaveris AGR2141. It holds 14 reactions and 11 genes.

1. NAD Kinase (NADK), EC 2.7.1.23
   ATP + NAD+ → ADP + H+ + NADP+  (cytosol)
   Genes: g.208696.CDS.1114

2. NAD kinase (dTTP) (NADK2), EC 2.7.1.23
   dTTP + NAD+ → dTDP + H+ + NADP+  (cytosol)
   Genes: g.208696.CDS.1114

3. nicotinamide-nucleotide adenylyltransferase (NMNAT), EC 2.7.7.1, 2.7.7.18
   ATP + H+ + NMN → NAD+ + Diphosphate  (cytosol)
   Genes: g.208696.CDS.1754

4. NMN phosphatase (NMNPH)
   ADP + H+ + NMN → ATP + N-Ribosylnicotinamide  (cytosol)
   Genes: g.208696.CDS.1844

5. Purine-Nucleoside Phosphorylase (PNP), EC 2.4.2, 2.4.2.1
   phosphate + N-Ribosylnicotinamide ⇌ H+ + Nicotinamide + alpha-D-Ribose 1-phosphate  (cytosol)
   Genes: g.208696.CDS.501

6. nicotinamidase (NNAM), EC 3.5.1.19
   H2O + Nicotinamide → Nicotinate + Ammonium  (cytosol)
   Genes: g.208696.CDS.2958

7. NAPRTase (NAPRT), EC 2.4.2.11
   H+ + Nicotinate + 5-Phospho-alpha-D-ribose 1-diphosphate → Nicotinate D-ribonucleotide + Diphosphate  (cytosol)
   Genes: g.208696.CDS.2874

8. Nicotinate-Nucleotide Adenylyltransferase (NNATr), EC 2.7.7.1, 2.7.7.18
   ATP + H+ + Nicotinate D-ribonucleotide → Deamino-NAD+ + Diphosphate  (cytosol)
   Genes: g.208696.CDS.1754 or g.208696.CDS.1754

9. NAD synthase (nh3) (NADS1), EC 6.3.1.5, 6.3.5.1
   ATP + Deamino-NAD+ + Ammonium → AMP + H+ + NAD+ + Diphosphate  (cytosol)
   Genes: g.208696.CDS.1732

10. NAD Synthase (Glutamine-Hydrolysing) (NADS2), EC 6.3.5.1
   ATP + Deamino-NAD+ + L-glutamine + H2O → AMP + L-glutamate(1-) + H+ + NAD+ + Diphosphate  (cytosol)
   Genes: g.208696.CDS.1732

11. Nicotinate-nucleotide dimethylbenzimidazole phosphoribosyltransferase (NNDMBRT), EC 2.4.2.21
   5,6-Dimethylbenzimidazole + Nicotinate D-ribonucleotide → N1-(5-Phospho-alpha-D-ribosyl)-5,6-dimethylbenzimidazole + H+ + Nicotinate  (cytosol)
   Genes: g.208696.CDS.1277

12. nucleotide phosphatase (NP1_r), EC 2.4.2.1
   H+ + Nicotinate + alpha-D-Ribose 1-phosphate ⇌ Nicotinate D-ribonucleoside + phosphate  (cytosol)
   Genes: g.208696.CDS.501

13. Nicotinate D-Ribonucleotide Phosphohydrolase (NT5C), EC 3.1.3.-, 3.1.3.5
   H2O + Nicotinate D-ribonucleotide → Nicotinate D-ribonucleoside + phosphate  (cytosol)
   Genes: g.208696.CDS.327 or g.208696.CDS.2791

14. Nicotinate-Nucleotide Diphosphorylase (Carboxylating) (NNDPR), EC 2.4.2.19
   2 H+ + 5-Phospho-alpha-D-ribose 1-diphosphate + quinolinate(2-) → CO2 + Nicotinate D-ribonucleotide + Diphosphate  (cytosol)
   Genes: g.208696.CDS.2365

Genes: g.208696.CDS.1114, g.208696.CDS.1732, g.208696.CDS.2874, g.208696.CDS.1754, g.208696.CDS.1844, g.208696.CDS.2958, g.208696.CDS.1277, g.208696.CDS.2365, g.208696.CDS.501, g.208696.CDS.327, g.208696.CDS.2791